Cardiolipin Biosynthesis CL(i-15:0/i-18:0/i-19:0/i-20:0) (PW551639)

Organism: Mus musculus
Category: Metabolic
Propagated by homology from PW485232

Description:
Cardiolipin (CL) is an important component of the inner mitochondrial membrane where it constitutes about 20% of the total lipid composition. It is essential for the optimal function of numerous enzymes that are involved in mitochondrial energy metabolism (Wikipedia). Cardiolipin biosynthesis occurs mainly in the mitochondria, but there also exists an alternative synthesis route for CDP-diacylglycerol that takes place in the endoplasmic reticulum. This second route may supplement this pathway. All membrane-localized enzymes are coloured dark green in the image. First, dihydroxyacetone phosphate (or glycerone phosphate) from glycolysis is used by the cytosolic enzyme glycerol-3-phosphate dehydrogenase [NAD(+)] to synthesize sn-glycerol 3-phosphate. Second, the mitochondrial outer membrane enzyme glycerol-3-phosphate acyltransferase esterifies an acyl-group to the sn-1 position of sn-glycerol 3-phosphate to form 1-acyl-sn-glycerol 3-phosphate (lysophosphatidic acid or LPA). Third, the enzyme 1-acyl-sn-glycerol-3-phosphate acyltransferase converts LPA into phosphatidic acid (PA or 1,2-diacyl-sn-glycerol 3-phosphate) by esterifying an acyl-group to the sn-2 position of the glycerol backbone. PA is then transferred to the inner mitochondrial membrane to continue cardiolipin synthesis. Fourth, magnesium-dependent phosphatidate cytidylyltransferase catalyzes the conversion of PA into CDP-diacylglycerol. Fifth, CDP-diacylglycerol--glycerol-3-phosphate 3-phosphatidyltransferase synthesizes phosphatidylglycerophosphate (PGP). Sixth, phosphatidylglycerophosphatase and protein-tyrosine phosphatase dephosphorylates PGP to form phosphatidylglycerol (PG). Last, cardiolipin synthase catalyzes the synthesis of cardiolipin by transferring a phosphatidyl group from a second CDP-diacylglycerol to PG. It requires a divalent metal cation cofactor.

Reactions among these elements:
1. Dihydroxyacetone phosphate + NADH => Glycerol 3-phosphate + NAD; enzyme: Glycerol-3-phosphate dehydrogenase [NAD(+)], cytoplasmic (Gpd1)
2. Isopentadecanoyl-CoA + Glycerol 3-phosphate => Coenzyme A + LysoPA(i-15:0/0:0); enzyme: Glycerol-3-phosphate acyltransferase

Proteins:
Glycerol-3-phosphate dehydrogenase [NAD(+)], cytoplasmic (Gpd1, P13707); Glycerol-3-phosphate dehydrogenase [NAD(+)], cytoplasmic (Gpd1, Q5DTS5); 1-Acyl-sn-glycerol-3-phosphate acyltransferase epsilon (Agpat5, Q9D1E8); 1-acyl-sn-glycerol-3-phosphate acyltransferase epsilon (Agpat5, Q8CGN6); Phosphatidate cytidylyltransferase 2 (Cds2, Q99L43); Phosphatidate cytidylyltransferase 2 (Cds2, Q6NSU1); CDP-diacylglycerol--glycerol-3-phosphate 3-phosphatidyltransferase, mitochondrial (Pgs1, Q8BHF7); CDP-diacylglycerol--glycerol-3-phosphate 3-phosphatidyltransferase, mitochondrial (Pgs1, Q8R4R7); Phosphatidylglycerophosphatase and protein-tyrosine phosphatase 1 (Ptpmt1, Q66GT5); Phosphatidylglycerophosphatase and protein-tyrosine phosphatase 1 (Ptpmt1, Q9D622); Glycerol-3-phosphate acyltransferase; Cardiolipin synthase

Genes in the diagram:
Gpam, Crls1

Metabolites:
CDP-DG(i-15:0/i-18:0); CDP-DG(i-19:0/i-20:0); Coenzyme A; Cytidine monophosphate; Cytidine triphosphate; Dihydroxyacetone phosphate; Glycerol 3-phosphate; Hydrogen Ion; Isooctadecanoyl-CoA; Isopentadecanoyl-CoA; LysoPA(i-15:0/0:0); NAD; NADH; PG(16:0/16:0); Phosphate; Pyrophosphate; Water